Transport in Escherichia coli str. K-12 substr. MG1655 (part 40 of 50)
Subsystem of results_no_weight_file (opencobra/cobratoolbox), a genome-scale metabolic model of Escherichia coli str. K-12 substr. MG1655. It holds 14343 reactions.
The model file names no subsystems; reactions are grouped by the subsystem or pathway that their identifiers have in BiGG, VMH, KEGG or MetaCyc, so a group may be only a fragment of its pathway.

- Bacteriochlorophyllide a [periplasm] <-> Bacteriochlorophyllide a [cytosol]. Transport of-C18155 ([c] to[p]), no gene assigned.
- Bacteriochlorophyllide b [extracellular space] <-> Bacteriochlorophyllide b [cytosol]. Transport of-C18156 ([c] to[e]), no gene assigned.
- Bacteriochlorophyllide b [periplasm] <-> Bacteriochlorophyllide b [cytosol]. Transport of-C18156 ([c] to[p]), no gene assigned.
- 3-Vinylbacteriochlorophyllide d [extracellular space] <-> 3-Vinylbacteriochlorophyllide d [cytosol]. Transport of-C18157 ([c] to[e]), no gene assigned.
- 3-Vinylbacteriochlorophyllide d [periplasm] <-> 3-Vinylbacteriochlorophyllide d [cytosol]. Transport of-C18157 ([c] to[p]), no gene assigned.
- 17-Oxosparteine [extracellular space] <-> 17-Oxosparteine [cytosol]. Transport of-C18158 ([c] to[e]), no gene assigned.
- 17-Oxosparteine [periplasm] <-> 17-Oxosparteine [cytosol]. Transport of-C18158 ([c] to[p]), no gene assigned.
- Bacteriochlorophyllide d [extracellular space] <-> Bacteriochlorophyllide d [cytosol]. Transport of-C18160 ([c] to[e]), no gene assigned.
- Bacteriochlorophyllide d [periplasm] <-> Bacteriochlorophyllide d [cytosol]. Transport of-C18160 ([c] to[p]), no gene assigned.
- Bacteriochlorophyllide c [extracellular space] <-> Bacteriochlorophyllide c [cytosol]. Transport of-C18161 ([c] to[e]), no gene assigned.
- Bacteriochlorophyllide c [periplasm] <-> Bacteriochlorophyllide c [cytosol]. Transport of-C18161 ([c] to[p]), no gene assigned.
- Bacteriochlorophyll d [extracellular space] <-> Bacteriochlorophyll d [cytosol]. Transport of-C18162 ([c] to[e]), no gene assigned.
- Bacteriochlorophyll d [periplasm] <-> Bacteriochlorophyll d [cytosol]. Transport of-C18162 ([c] to[p]), no gene assigned.
- Bacteriochlorophyll c [extracellular space] <-> Bacteriochlorophyll c [cytosol]. Transport of-C18163 ([c] to[e]), no gene assigned.
- Bacteriochlorophyll c [periplasm] <-> Bacteriochlorophyll c [cytosol]. Transport of-C18163 ([c] to[p]), no gene assigned.
- DGHS [extracellular space] <-> DGHS [cytosol]. Transport of-C18168 ([c] to[e]), no gene assigned.
- DGHS [periplasm] <-> DGHS [cytosol]. Transport of-C18168 ([c] to[p]), no gene assigned.
- DGTS [extracellular space] <-> DGTS [cytosol]. Transport of-C18169 ([c] to[e]), no gene assigned.
- DGTS [periplasm] <-> DGTS [cytosol]. Transport of-C18169 ([c] to[p]), no gene assigned.
- 3-Acetamidopropanal [extracellular space] <-> 3-Acetamidopropanal [cytosol]. Transport of-C18170 ([c] to[e]), no gene assigned.
- 3-Acetamidopropanal [periplasm] <-> 3-Acetamidopropanal [cytosol]. Transport of-C18170 ([c] to[p]), no gene assigned.
- (2S)-2-amino-5-[(3-aminopropyl)amino]pentanoate [extracellular space] <-> (2S)-2-amino-5-[(3-aminopropyl)amino]pentanoate [cytosol]. Transport of-C18172 ([c] to[e]), no gene assigned.
- (2S)-2-amino-5-[(3-aminopropyl)amino]pentanoate [periplasm] <-> (2S)-2-amino-5-[(3-aminopropyl)amino]pentanoate [cytosol]. Transport of-C18172 ([c] to[p]), no gene assigned.
- (2S)-2-amino-4-[(3-aminopropyl)amino]butanoate [extracellular space] <-> (2S)-2-amino-4-[(3-aminopropyl)amino]butanoate [cytosol]. Transport of-C18174 ([c] to[e]), no gene assigned.
- (2S)-2-amino-4-[(3-aminopropyl)amino]butanoate [periplasm] <-> (2S)-2-amino-4-[(3-aminopropyl)amino]butanoate [cytosol]. Transport of-C18174 ([c] to[p]), no gene assigned.
- (E)-8-methyl-6-nonenoate [extracellular space] <-> (E)-8-methyl-6-nonenoate [cytosol]. Transport of-C18202 ([c] to[e]), no gene assigned.
- (E)-8-methyl-6-nonenoate [periplasm] <-> (E)-8-methyl-6-nonenoate [cytosol]. Transport of-C18202 ([c] to[p]), no gene assigned.
- (+)-isopimara-7,15-diene [extracellular space] <-> (+)-isopimara-7,15-diene [cytosol]. Transport of-C18211 ([c] to[e]), no gene assigned.
- (+)-isopimara-7,15-diene [periplasm] <-> (+)-isopimara-7,15-diene [cytosol]. Transport of-C18211 ([c] to[p]), no gene assigned.
- Bis(4-hydroxyphenyl)methanol [extracellular space] <-> Bis(4-hydroxyphenyl)methanol [cytosol]. Transport of-C18215 ([c] to[e]), no gene assigned.
- Bis(4-hydroxyphenyl)methanol [periplasm] <-> Bis(4-hydroxyphenyl)methanol [cytosol]. Transport of-C18215 ([c] to[p]), no gene assigned.
- 4-Hydroxyphenyl-4-hydroxybenzoate [extracellular space] <-> 4-Hydroxyphenyl-4-hydroxybenzoate [cytosol]. Transport of-C18216 ([c] to[e]), no gene assigned.
- 4-Hydroxyphenyl-4-hydroxybenzoate [periplasm] <-> 4-Hydroxyphenyl-4-hydroxybenzoate [cytosol]. Transport of-C18216 ([c] to[p]), no gene assigned.
- 16-Feruloyloxypalmitate [extracellular space] <-> 16-Feruloyloxypalmitate [cytosol]. Transport of-C18217 ([c] to[e]), no gene assigned.
- 16-Feruloyloxypalmitate [periplasm] <-> 16-Feruloyloxypalmitate [cytosol]. Transport of-C18217 ([c] to[p]), no gene assigned.
- 16-Hydroxypalmitate [extracellular space] <-> 16-Hydroxypalmitate [cytosol]. Transport of-C18218 ([c] to[e]), no gene assigned.
- 16-Hydroxypalmitate [periplasm] <-> 16-Hydroxypalmitate [cytosol]. Transport of-C18218 ([c] to[p]), no gene assigned.
- Palustradienol [extracellular space] <-> Palustradienol [cytosol]. Transport of-C18219 ([c] to[e]), no gene assigned.
- Palustradienol [periplasm] <-> Palustradienol [cytosol]. Transport of-C18219 ([c] to[p]), no gene assigned.
- Palustradienal [extracellular space] <-> Palustradienal [cytosol]. Transport of-C18220 ([c] to[e]), no gene assigned.
- Palustradienal [periplasm] <-> Palustradienal [cytosol]. Transport of-C18220 ([c] to[p]), no gene assigned.
- (13S)-pimara-7,15-dien-18-ol [extracellular space] <-> (13S)-pimara-7,15-dien-18-ol [cytosol]. Transport of-C18221 ([c] to[e]), no gene assigned.
- (13S)-pimara-7,15-dien-18-ol [periplasm] <-> (13S)-pimara-7,15-dien-18-ol [cytosol]. Transport of-C18221 ([c] to[p]), no gene assigned.
- (13S)-pimara-7,15-dien-18-al [extracellular space] <-> (13S)-pimara-7,15-dien-18-al [cytosol]. Transport of-C18222 ([c] to[e]), no gene assigned.
- (13S)-pimara-7,15-dien-18-al [periplasm] <-> (13S)-pimara-7,15-dien-18-al [cytosol]. Transport of-C18222 ([c] to[p]), no gene assigned.
- (4aS,6aS,9R,11aR,11bS)-4,4,8,11b-tetramethyl-1,2,3,4,4a,5,6,6a,9,10,11,11b-dodecahydro-9,11a-methanocyclohepta[a]naphthalene [extracellular space] <-> (4aS,6aS,9R,11aR,11bS)-4,4,8,11b-tetramethyl-1,2,3,4,4a,5,6,6a,9,10,11,11b-dodecahydro-9,11a-methanocyclohepta[a]naphthalene [cytosol]. Transport of-C18223 ([c] to[e]), no gene assigned.
- (4aS,6aS,9R,11aR,11bS)-4,4,8,11b-tetramethyl-1,2,3,4,4a,5,6,6a,9,10,11,11b-dodecahydro-9,11a-methanocyclohepta[a]naphthalene [periplasm] <-> (4aS,6aS,9R,11aR,11bS)-4,4,8,11b-tetramethyl-1,2,3,4,4a,5,6,6a,9,10,11,11b-dodecahydro-9,11a-methanocyclohepta[a]naphthalene [cytosol]. Transport of-C18223 ([c] to[p]), no gene assigned.
- (4aS,6aS,8S,11aR,11bS)-4,4,11b-trimethyl-9-methylenetetradecahydro-8,11a-methanocyclohepta[a]naphthalene [extracellular space] <-> (4aS,6aS,8S,11aR,11bS)-4,4,11b-trimethyl-9-methylenetetradecahydro-8,11a-methanocyclohepta[a]naphthalene [cytosol]. Transport of-C18224 ([c] to[e]), no gene assigned.
- (4aS,6aS,8S,11aR,11bS)-4,4,11b-trimethyl-9-methylenetetradecahydro-8,11a-methanocyclohepta[a]naphthalene [periplasm] <-> (4aS,6aS,8S,11aR,11bS)-4,4,11b-trimethyl-9-methylenetetradecahydro-8,11a-methanocyclohepta[a]naphthalene [cytosol]. Transport of-C18224 ([c] to[p]), no gene assigned.
- (-)-9beta-pimara-7,15-diene [extracellular space] <-> (-)-9beta-pimara-7,15-diene [cytosol]. Transport of-C18225 ([c] to[e]), no gene assigned.
- (-)-9beta-pimara-7,15-diene [periplasm] <-> (-)-9beta-pimara-7,15-diene [cytosol]. Transport of-C18225 ([c] to[p]), no gene assigned.
- 5beta,8alpha,9beta,10alpha,14beta-13-ethenyl-14-methylpodocarp-12-ene [extracellular space] <-> 5beta,8alpha,9beta,10alpha,14beta-13-ethenyl-14-methylpodocarp-12-ene [cytosol]. Transport of-C18226 ([c] to[e]), no gene assigned.
- 5beta,8alpha,9beta,10alpha,14beta-13-ethenyl-14-methylpodocarp-12-ene [periplasm] <-> 5beta,8alpha,9beta,10alpha,14beta-13-ethenyl-14-methylpodocarp-12-ene [cytosol]. Transport of-C18226 ([c] to[p]), no gene assigned.
- C18227 [extracellular space] <-> C18227 [cytosol]. Transport of-C18227 ([c] to[e]), no gene assigned.
- C18227 [periplasm] <-> C18227 [cytosol]. Transport of-C18227 ([c] to[p]), no gene assigned.
- 5beta,9beta,10alpha,13alpha-pimara-8(14),15-diene [extracellular space] <-> 5beta,9beta,10alpha,13alpha-pimara-8(14),15-diene [cytosol]. Transport of-C18228 ([c] to[e]), no gene assigned.
- 5beta,9beta,10alpha,13alpha-pimara-8(14),15-diene [periplasm] <-> 5beta,9beta,10alpha,13alpha-pimara-8(14),15-diene [cytosol]. Transport of-C18228 ([c] to[p]), no gene assigned.
- Fusicocca-2,10(14)-diene [extracellular space] <-> Fusicocca-2,10(14)-diene [cytosol]. Transport of-C18229 ([c] to[e]), no gene assigned.
- Fusicocca-2,10(14)-diene [periplasm] <-> Fusicocca-2,10(14)-diene [cytosol]. Transport of-C18229 ([c] to[p]), no gene assigned.
- N-Formyl maleamic acid [extracellular space] <-> N-Formyl maleamic acid [cytosol]. Transport of-C18232 ([c] to[e]), no gene assigned.
- N-Formyl maleamic acid [periplasm] <-> N-Formyl maleamic acid [cytosol]. Transport of-C18232 ([c] to[p]), no gene assigned.
- Cytochrome cL [extracellular space] <-> Cytochrome cL [cytosol]. Transport of-C18233 ([c] to[e]), no gene assigned.
- Cytochrome cL [periplasm] <-> Cytochrome cL [cytosol]. Transport of-C18233 ([c] to[p]), no gene assigned.
- Ferrocytochrome cL [extracellular space] <-> Ferrocytochrome cL [cytosol]. Transport of-C18234 ([c] to[e]), no gene assigned.
- Ferrocytochrome cL [periplasm] <-> Ferrocytochrome cL [cytosol]. Transport of-C18234 ([c] to[p]), no gene assigned.
- (1S,2R,3R,4S,5S,6R)-2,3,4,5,6-pentahydroxycyclohexyl 2-{[N-acetyl-S-(hydroxymethyl)-L-cysteinyl]amino}-2-deoxy-alpha-D-glucopyranoside [extracellular space] <-> (1S,2R,3R,4S,5S,6R)-2,3,4,5,6-pentahydroxycyclohexyl 2-{[N-acetyl-S-(hydroxymethyl)-L-cysteinyl]amino}-2-deoxy-alpha-D-glucopyranoside [cytosol]. Transport of-C18235 ([c] to[e]), no gene assigned.
- (1S,2R,3R,4S,5S,6R)-2,3,4,5,6-pentahydroxycyclohexyl 2-{[N-acetyl-S-(hydroxymethyl)-L-cysteinyl]amino}-2-deoxy-alpha-D-glucopyranoside [periplasm] <-> (1S,2R,3R,4S,5S,6R)-2,3,4,5,6-pentahydroxycyclohexyl 2-{[N-acetyl-S-(hydroxymethyl)-L-cysteinyl]amino}-2-deoxy-alpha-D-glucopyranoside [cytosol]. Transport of-C18235 ([c] to[p]), no gene assigned.
- 1,2,3,4-Tetrachlorobenzene [extracellular space] <-> 1,2,3,4-Tetrachlorobenzene [cytosol]. Transport of-C18236 ([c] to[e]), no gene assigned.
- 1,2,3,4-Tetrachlorobenzene [periplasm] <-> 1,2,3,4-Tetrachlorobenzene [cytosol]. Transport of-C18236 ([c] to[p]), no gene assigned.
- cis-Chlorobenzene dihydrodiol [extracellular space] <-> cis-Chlorobenzene dihydrodiol [cytosol]. Transport of-C18238 ([c] to[e]), no gene assigned.
- cis-Chlorobenzene dihydrodiol [periplasm] <-> cis-Chlorobenzene dihydrodiol [cytosol]. Transport of-C18238 ([c] to[p]), no gene assigned.
- Tetrachloro-1,2-benzenediol [extracellular space] <-> Tetrachloro-1,2-benzenediol [cytosol]. Transport of-C18240 ([c] to[e]), no gene assigned.
- Tetrachloro-1,2-benzenediol [periplasm] <-> Tetrachloro-1,2-benzenediol [cytosol]. Transport of-C18240 ([c] to[p]), no gene assigned.
- Tetrachloro-cis,cis-muconate [extracellular space] <-> Tetrachloro-cis,cis-muconate [cytosol]. Transport of-C18241 ([c] to[e]), no gene assigned.
- Tetrachloro-cis,cis-muconate [periplasm] <-> Tetrachloro-cis,cis-muconate [cytosol]. Transport of-C18241 ([c] to[p]), no gene assigned.
- 2,3,5-Trichlorodienelactone [extracellular space] <-> 2,3,5-Trichlorodienelactone [cytosol]. Transport of-C18242 ([c] to[e]), no gene assigned.
- 2,3,5-Trichlorodienelactone [periplasm] <-> 2,3,5-Trichlorodienelactone [cytosol]. Transport of-C18242 ([c] to[p]), no gene assigned.
- 2,3,5-Trichloromaleylacetate [extracellular space] <-> 2,3,5-Trichloromaleylacetate [cytosol]. Transport of-C18243 ([c] to[e]), no gene assigned.
- 2,3,5-Trichloromaleylacetate [periplasm] <-> 2,3,5-Trichloromaleylacetate [cytosol]. Transport of-C18243 ([c] to[p]), no gene assigned.
- 2,4-Dichloro-3-oxoadipate [extracellular space] <-> 2,4-Dichloro-3-oxoadipate [cytosol]. Transport of-C18244 ([c] to[e]), no gene assigned.
- 2,4-Dichloro-3-oxoadipate [periplasm] <-> 2,4-Dichloro-3-oxoadipate [cytosol]. Transport of-C18244 ([c] to[p]), no gene assigned.
- (-)-epicedrol [extracellular space] <-> (-)-epicedrol [cytosol]. Transport of-C18245 ([c] to[e]), no gene assigned.
- (-)-epicedrol [periplasm] <-> (-)-epicedrol [cytosol]. Transport of-C18245 ([c] to[p]), no gene assigned.
- 1,1,1-Trichloroethane [extracellular space] <-> 1,1,1-Trichloroethane [cytosol]. Transport of-C18246 ([c] to[e]), no gene assigned.
- 1,1,1-Trichloroethane [periplasm] <-> 1,1,1-Trichloroethane [cytosol]. Transport of-C18246 ([c] to[p]), no gene assigned.
- 1,1-Dichloroethane [extracellular space] <-> 1,1-Dichloroethane [cytosol]. Transport of-C18247 ([c] to[e]), no gene assigned.
- 1,1-Dichloroethane [periplasm] <-> 1,1-Dichloroethane [cytosol]. Transport of-C18247 ([c] to[p]), no gene assigned.
- Chloroethane [extracellular space] <-> Chloroethane [cytosol]. Transport of-C18248 ([c] to[e]), no gene assigned.
- Chloroethane [periplasm] <-> Chloroethane [cytosol]. Transport of-C18248 ([c] to[p]), no gene assigned.
- cis-4,5-Dihydro-4,5-pyrenediol [extracellular space] <-> cis-4,5-Dihydro-4,5-pyrenediol [cytosol]. Transport of-C18249 ([c] to[e]), no gene assigned.
- cis-4,5-Dihydro-4,5-pyrenediol [periplasm] <-> cis-4,5-Dihydro-4,5-pyrenediol [cytosol]. Transport of-C18249 ([c] to[p]), no gene assigned.
- 4,5-Dihydroxypyrene [extracellular space] <-> 4,5-Dihydroxypyrene [cytosol]. Transport of-C18250 ([c] to[e]), no gene assigned.
- 4,5-Dihydroxypyrene [periplasm] <-> 4,5-Dihydroxypyrene [cytosol]. Transport of-C18250 ([c] to[p]), no gene assigned.
- 4,5-Pyrenequinone [extracellular space] <-> 4,5-Pyrenequinone [cytosol]. Transport of-C18251 ([c] to[e]), no gene assigned.
- 4,5-Pyrenequinone [periplasm] <-> 4,5-Pyrenequinone [cytosol]. Transport of-C18251 ([c] to[p]), no gene assigned.
- Phenanthrene-4,5-dicarboxylate [extracellular space] <-> Phenanthrene-4,5-dicarboxylate [cytosol]. Transport of-C18252 ([c] to[e]), no gene assigned.
- Phenanthrene-4,5-dicarboxylate [periplasm] <-> Phenanthrene-4,5-dicarboxylate [cytosol]. Transport of-C18252 ([c] to[p]), no gene assigned.
- 4-Phenanthroic acid [extracellular space] <-> 4-Phenanthroic acid [cytosol]. Transport of-C18253 ([c] to[e]), no gene assigned.
- 4-Phenanthroic acid [periplasm] <-> 4-Phenanthroic acid [cytosol]. Transport of-C18253 ([c] to[p]), no gene assigned.
- Pyrene-4,5-epoxide [extracellular space] <-> Pyrene-4,5-epoxide [cytosol]. Transport of-C18254 ([c] to[e]), no gene assigned.
- Pyrene-4,5-epoxide [periplasm] <-> Pyrene-4,5-epoxide [cytosol]. Transport of-C18254 ([c] to[p]), no gene assigned.
- trans-4,5-Dihydroxy-4,5-dihydropyrene [extracellular space] <-> trans-4,5-Dihydroxy-4,5-dihydropyrene [cytosol]. Transport of-C18255 ([c] to[e]), no gene assigned.
- trans-4,5-Dihydroxy-4,5-dihydropyrene [periplasm] <-> trans-4,5-Dihydroxy-4,5-dihydropyrene [cytosol]. Transport of-C18255 ([c] to[p]), no gene assigned.
- cis-3,4-Phenanthrenedihydrodiol-4-carboxylate [extracellular space] <-> cis-3,4-Phenanthrenedihydrodiol-4-carboxylate [cytosol]. Transport of-C18256 ([c] to[e]), no gene assigned.
- cis-3,4-Phenanthrenedihydrodiol-4-carboxylate [periplasm] <-> cis-3,4-Phenanthrenedihydrodiol-4-carboxylate [cytosol]. Transport of-C18256 ([c] to[p]), no gene assigned.
- 1,6-Pyrenequinone [extracellular space] <-> 1,6-Pyrenequinone [cytosol]. Transport of-C18257 ([c] to[e]), no gene assigned.
- 1,6-Pyrenequinone [periplasm] <-> 1,6-Pyrenequinone [cytosol]. Transport of-C18257 ([c] to[p]), no gene assigned.
- 1,8-Pyrenequinone [extracellular space] <-> 1,8-Pyrenequinone [cytosol]. Transport of-C18258 ([c] to[e]), no gene assigned.
- 1,8-Pyrenequinone [periplasm] <-> 1,8-Pyrenequinone [cytosol]. Transport of-C18258 ([c] to[p]), no gene assigned.
- 1-Methoxypyrene [extracellular space] <-> 1-Methoxypyrene [cytosol]. Transport of-C18259 ([c] to[e]), no gene assigned.
- 1-Methoxypyrene [periplasm] <-> 1-Methoxypyrene [cytosol]. Transport of-C18259 ([c] to[p]), no gene assigned.
- 1,6-Dimethoxypyrene [extracellular space] <-> 1,6-Dimethoxypyrene [cytosol]. Transport of-C18260 ([c] to[e]), no gene assigned.
- 1,6-Dimethoxypyrene [periplasm] <-> 1,6-Dimethoxypyrene [cytosol]. Transport of-C18260 ([c] to[p]), no gene assigned.
- 1-Hydroxy-6-methoxypyrene [extracellular space] <-> 1-Hydroxy-6-methoxypyrene [cytosol]. Transport of-C18261 ([c] to[e]), no gene assigned.
- 1-Hydroxy-6-methoxypyrene [periplasm] <-> 1-Hydroxy-6-methoxypyrene [cytosol]. Transport of-C18261 ([c] to[p]), no gene assigned.
- 1-Methoxypyrene-6,7-oxide [extracellular space] <-> 1-Methoxypyrene-6,7-oxide [cytosol]. Transport of-C18262 ([c] to[e]), no gene assigned.
- 1-Methoxypyrene-6,7-oxide [periplasm] <-> 1-Methoxypyrene-6,7-oxide [cytosol]. Transport of-C18262 ([c] to[p]), no gene assigned.
- 1,6-Dihydroxypyrene [extracellular space] <-> 1,6-Dihydroxypyrene [cytosol]. Transport of-C18263 ([c] to[e]), no gene assigned.
- 1,6-Dihydroxypyrene [periplasm] <-> 1,6-Dihydroxypyrene [cytosol]. Transport of-C18263 ([c] to[p]), no gene assigned.
- 1,8-Dihydroxypyrene [extracellular space] <-> 1,8-Dihydroxypyrene [cytosol]. Transport of-C18264 ([c] to[e]), no gene assigned.
- 1,8-Dihydroxypyrene [periplasm] <-> 1,8-Dihydroxypyrene [cytosol]. Transport of-C18264 ([c] to[p]), no gene assigned.
- 1-Hydroxypyrene-6,7-oxide [extracellular space] <-> 1-Hydroxypyrene-6,7-oxide [cytosol]. Transport of-C18265 ([c] to[e]), no gene assigned.
- 1-Hydroxypyrene-6,7-oxide [periplasm] <-> 1-Hydroxypyrene-6,7-oxide [cytosol]. Transport of-C18265 ([c] to[p]), no gene assigned.
- 1-Hydroxypyrene-7,8-oxide [extracellular space] <-> 1-Hydroxypyrene-7,8-oxide [cytosol]. Transport of-C18266 ([c] to[e]), no gene assigned.
- 1-Hydroxypyrene-7,8-oxide [periplasm] <-> 1-Hydroxypyrene-7,8-oxide [cytosol]. Transport of-C18266 ([c] to[p]), no gene assigned.
- Pyrene-1,2-oxide [extracellular space] <-> Pyrene-1,2-oxide [cytosol]. Transport of-C18267 ([c] to[e]), no gene assigned.
- Pyrene-1,2-oxide [periplasm] <-> Pyrene-1,2-oxide [cytosol]. Transport of-C18267 ([c] to[p]), no gene assigned.
- 1-Pyrenylsulfate [extracellular space] <-> 1-Pyrenylsulfate [cytosol]. Transport of-C18269 ([c] to[e]), no gene assigned.
- 1-Pyrenylsulfate [periplasm] <-> 1-Pyrenylsulfate [cytosol]. Transport of-C18269 ([c] to[p]), no gene assigned.
- Benzo[a]pyrene-cis-4,5-dihydrodiol [extracellular space] <-> Benzo[a]pyrene-cis-4,5-dihydrodiol [cytosol]. Transport of-C18270 ([c] to[e]), no gene assigned.
- Benzo[a]pyrene-cis-4,5-dihydrodiol [periplasm] <-> Benzo[a]pyrene-cis-4,5-dihydrodiol [cytosol]. Transport of-C18270 ([c] to[p]), no gene assigned.
- cis-4-(7-Hydroxtpyren-8-yl)-2-oxobut-3-enoate [extracellular space] <-> cis-4-(7-Hydroxtpyren-8-yl)-2-oxobut-3-enoate [cytosol]. Transport of-C18271 ([c] to[e]), no gene assigned.
- cis-4-(7-Hydroxtpyren-8-yl)-2-oxobut-3-enoate [periplasm] <-> cis-4-(7-Hydroxtpyren-8-yl)-2-oxobut-3-enoate [cytosol]. Transport of-C18271 ([c] to[p]), no gene assigned.
- cis-4-(8-Hydroxypyren-7-yl)-2-oxobut-3-enoate [extracellular space] <-> cis-4-(8-Hydroxypyren-7-yl)-2-oxobut-3-enoate [cytosol]. Transport of-C18272 ([c] to[e]), no gene assigned.
- cis-4-(8-Hydroxypyren-7-yl)-2-oxobut-3-enoate [periplasm] <-> cis-4-(8-Hydroxypyren-7-yl)-2-oxobut-3-enoate [cytosol]. Transport of-C18272 ([c] to[p]), no gene assigned.
- 1,2-Dihydropyrene-1-carboxylate [extracellular space] <-> 1,2-Dihydropyrene-1-carboxylate [cytosol]. Transport of-C18273 ([c] to[e]), no gene assigned.
- 1,2-Dihydropyrene-1-carboxylate [periplasm] <-> 1,2-Dihydropyrene-1-carboxylate [cytosol]. Transport of-C18273 ([c] to[p]), no gene assigned.
- 1,2-Dihydropyrene-2-carboxylate [extracellular space] <-> 1,2-Dihydropyrene-2-carboxylate [cytosol]. Transport of-C18274 ([c] to[e]), no gene assigned.
- 1,2-Dihydropyrene-2-carboxylate [periplasm] <-> 1,2-Dihydropyrene-2-carboxylate [cytosol]. Transport of-C18274 ([c] to[p]), no gene assigned.
- Benzo[a]pyrene-cis-7,8-dihydrodiol [extracellular space] <-> Benzo[a]pyrene-cis-7,8-dihydrodiol [cytosol]. Transport of-C18275 ([c] to[e]), no gene assigned.
- Benzo[a]pyrene-cis-7,8-dihydrodiol [periplasm] <-> Benzo[a]pyrene-cis-7,8-dihydrodiol [cytosol]. Transport of-C18275 ([c] to[p]), no gene assigned.
- Benzo[a]pyrene-cis-9,10-dihydrodiol [extracellular space] <-> Benzo[a]pyrene-cis-9,10-dihydrodiol [cytosol]. Transport of-C18276 ([c] to[e]), no gene assigned.
- Benzo[a]pyrene-cis-9,10-dihydrodiol [periplasm] <-> Benzo[a]pyrene-cis-9,10-dihydrodiol [cytosol]. Transport of-C18276 ([c] to[p]), no gene assigned.
- 4,5-Chrysenedicarboxylate [extracellular space] <-> 4,5-Chrysenedicarboxylate [cytosol]. Transport of-C18277 ([c] to[e]), no gene assigned.
- 4,5-Chrysenedicarboxylate [periplasm] <-> 4,5-Chrysenedicarboxylate [cytosol]. Transport of-C18277 ([c] to[p]), no gene assigned.
- 9,10-Dihydroxybenzo[a]pyrene [extracellular space] <-> 9,10-Dihydroxybenzo[a]pyrene [cytosol]. Transport of-C18278 ([c] to[e]), no gene assigned.
- 9,10-Dihydroxybenzo[a]pyrene [periplasm] <-> 9,10-Dihydroxybenzo[a]pyrene [cytosol]. Transport of-C18278 ([c] to[p]), no gene assigned.
- 4,5-Dihydroxybenzo[a]pyrene [extracellular space] <-> 4,5-Dihydroxybenzo[a]pyrene [cytosol]. Transport of-C18279 ([c] to[e]), no gene assigned.
- 4,5-Dihydroxybenzo[a]pyrene [periplasm] <-> 4,5-Dihydroxybenzo[a]pyrene [cytosol]. Transport of-C18279 ([c] to[p]), no gene assigned.
- 11,12-Dihydroxybenzo[a]pyrene [extracellular space] <-> 11,12-Dihydroxybenzo[a]pyrene [cytosol]. Transport of-C18280 ([c] to[e]), no gene assigned.
- 11,12-Dihydroxybenzo[a]pyrene [periplasm] <-> 11,12-Dihydroxybenzo[a]pyrene [cytosol]. Transport of-C18280 ([c] to[p]), no gene assigned.
- 10-Oxabenzo[def]chrysen-9-one [extracellular space] <-> 10-Oxabenzo[def]chrysen-9-one [cytosol]. Transport of-C18281 ([c] to[e]), no gene assigned.
- 10-Oxabenzo[def]chrysen-9-one [periplasm] <-> 10-Oxabenzo[def]chrysen-9-one [cytosol]. Transport of-C18281 ([c] to[p]), no gene assigned.
- 5-Chrysenecarboxylate [extracellular space] <-> 5-Chrysenecarboxylate [cytosol]. Transport of-C18282 ([c] to[e]), no gene assigned.
- 5-Chrysenecarboxylate [periplasm] <-> 5-Chrysenecarboxylate [cytosol]. Transport of-C18282 ([c] to[p]), no gene assigned.
- 4-Chrysenecarboxylate [extracellular space] <-> 4-Chrysenecarboxylate [cytosol]. Transport of-C18283 ([c] to[e]), no gene assigned.
- 4-Chrysenecarboxylate [periplasm] <-> 4-Chrysenecarboxylate [cytosol]. Transport of-C18283 ([c] to[p]), no gene assigned.
- Benzo[a]pyrene-cis-11,12-dihydrodiol [extracellular space] <-> Benzo[a]pyrene-cis-11,12-dihydrodiol [cytosol]. Transport of-C18284 ([c] to[e]), no gene assigned.
- Benzo[a]pyrene-cis-11,12-dihydrodiol [periplasm] <-> Benzo[a]pyrene-cis-11,12-dihydrodiol [cytosol]. Transport of-C18284 ([c] to[p]), no gene assigned.
- Benzo[a]pyrene-trans-11,12-dihydrodiol [extracellular space] <-> Benzo[a]pyrene-trans-11,12-dihydrodiol [cytosol]. Transport of-C18285 ([c] to[e]), no gene assigned.
- Benzo[a]pyrene-trans-11,12-dihydrodiol [periplasm] <-> Benzo[a]pyrene-trans-11,12-dihydrodiol [cytosol]. Transport of-C18285 ([c] to[p]), no gene assigned.
- Benzo[a]pyrene-11,12-epoxide [extracellular space] <-> Benzo[a]pyrene-11,12-epoxide [cytosol]. Transport of-C18286 ([c] to[e]), no gene assigned.
- Benzo[a]pyrene-11,12-epoxide [periplasm] <-> Benzo[a]pyrene-11,12-epoxide [cytosol]. Transport of-C18286 ([c] to[p]), no gene assigned.
- Nonaketamide monocyclic intermediate [extracellular space] <-> Nonaketamide monocyclic intermediate [cytosol]. Transport of-C18293 ([c] to[e]), no gene assigned.
- Nonaketamide monocyclic intermediate [periplasm] <-> Nonaketamide monocyclic intermediate [cytosol]. Transport of-C18293 ([c] to[p]), no gene assigned.
- Nonaketamide tricyclic intermediate [extracellular space] <-> Nonaketamide tricyclic intermediate [cytosol]. Transport of-C18294 ([c] to[e]), no gene assigned.
- Nonaketamide tricyclic intermediate [periplasm] <-> Nonaketamide tricyclic intermediate [cytosol]. Transport of-C18294 ([c] to[p]), no gene assigned.
- 1,3,10,11,12-pentahydroxytetracene-2-carboxamide [extracellular space] <-> 1,3,10,11,12-pentahydroxytetracene-2-carboxamide [cytosol]. Transport of-C18295 ([c] to[e]), no gene assigned.
- 1,3,10,11,12-pentahydroxytetracene-2-carboxamide [periplasm] <-> 1,3,10,11,12-pentahydroxytetracene-2-carboxamide [cytosol]. Transport of-C18295 ([c] to[p]), no gene assigned.
- (1S,4aS,11R,12R,12aR)-3-carbamoyl-1-(dimethylazaniumyl)-4a,7,11,12-tetrahydroxy-11-methyl-4,5,6-trioxo-1,4,4a,5,6,11,12,12a-octahydrotetracen-2-olate [extracellular space] <-> (1S,4aS,11R,12R,12aR)-3-carbamoyl-1-(dimethylazaniumyl)-4a,7,11,12-tetrahydroxy-11-methyl-4,5,6-trioxo-1,4,4a,5,6,11,12,12a-octahydrotetracen-2-olate [cytosol]. Transport of-C18296 ([c] to[e]), no gene assigned.
- (1S,4aS,11R,12R,12aR)-3-carbamoyl-1-(dimethylazaniumyl)-4a,7,11,12-tetrahydroxy-11-methyl-4,5,6-trioxo-1,4,4a,5,6,11,12,12a-octahydrotetracen-2-olate [periplasm] <-> (1S,4aS,11R,12R,12aR)-3-carbamoyl-1-(dimethylazaniumyl)-4a,7,11,12-tetrahydroxy-11-methyl-4,5,6-trioxo-1,4,4a,5,6,11,12,12a-octahydrotetracen-2-olate [cytosol]. Transport of-C18296 ([c] to[p]), no gene assigned.
- Anhydro-7-chlorotetracycline [extracellular space] <-> Anhydro-7-chlorotetracycline [cytosol]. Transport of-C18297 ([c] to[e]), no gene assigned.
- Anhydro-7-chlorotetracycline [periplasm] <-> Anhydro-7-chlorotetracycline [cytosol]. Transport of-C18297 ([c] to[p]), no gene assigned.
- 5a,11a-Dehydro-7-chlorotetracycline [extracellular space] <-> 5a,11a-Dehydro-7-chlorotetracycline [cytosol]. Transport of-C18298 ([c] to[e]), no gene assigned.
- 5a,11a-Dehydro-7-chlorotetracycline [periplasm] <-> 5a,11a-Dehydro-7-chlorotetracycline [cytosol]. Transport of-C18298 ([c] to[p]), no gene assigned.
- 4-Aminoanhydro-7-chlorotetracycline [extracellular space] <-> 4-Aminoanhydro-7-chlorotetracycline [cytosol]. Transport of-C18299 ([c] to[e]), no gene assigned.
- 4-Aminoanhydro-7-chlorotetracycline [periplasm] <-> 4-Aminoanhydro-7-chlorotetracycline [cytosol]. Transport of-C18299 ([c] to[p]), no gene assigned.
- 2,4-Dichlorotoluene [extracellular space] <-> 2,4-Dichlorotoluene [cytosol]. Transport of-C18300 ([c] to[e]), no gene assigned.
- 2,4-Dichlorotoluene [periplasm] <-> 2,4-Dichlorotoluene [cytosol]. Transport of-C18300 ([c] to[p]), no gene assigned.
- 4,6-Dichloro-3-methyl-cis-1,2-dihydroxycyclohexa-3,5-diene [extracellular space] <-> 4,6-Dichloro-3-methyl-cis-1,2-dihydroxycyclohexa-3,5-diene [cytosol]. Transport of-C18301 ([c] to[e]), no gene assigned.
- 4,6-Dichloro-3-methyl-cis-1,2-dihydroxycyclohexa-3,5-diene [periplasm] <-> 4,6-Dichloro-3-methyl-cis-1,2-dihydroxycyclohexa-3,5-diene [cytosol]. Transport of-C18301 ([c] to[p]), no gene assigned.
- 4,6-Dichloro-3-methylcatechol [extracellular space] <-> 4,6-Dichloro-3-methylcatechol [cytosol]. Transport of-C18302 ([c] to[e]), no gene assigned.
- 4,6-Dichloro-3-methylcatechol [periplasm] <-> 4,6-Dichloro-3-methylcatechol [cytosol]. Transport of-C18302 ([c] to[p]), no gene assigned.
- 3,5-Dichloro-2-methylmuconate [extracellular space] <-> 3,5-Dichloro-2-methylmuconate [cytosol]. Transport of-C18303 ([c] to[e]), no gene assigned.
- 3,5-Dichloro-2-methylmuconate [periplasm] <-> 3,5-Dichloro-2-methylmuconate [cytosol]. Transport of-C18303 ([c] to[p]), no gene assigned.
- 2-Chloro-5-methyl-cis-dienelactone [extracellular space] <-> 2-Chloro-5-methyl-cis-dienelactone [cytosol]. Transport of-C18304 ([c] to[e]), no gene assigned.
- 2-Chloro-5-methyl-cis-dienelactone [periplasm] <-> 2-Chloro-5-methyl-cis-dienelactone [cytosol]. Transport of-C18304 ([c] to[p]), no gene assigned.
- 2-Chloro-5-methylmaleylacetate [extracellular space] <-> 2-Chloro-5-methylmaleylacetate [cytosol]. Transport of-C18305 ([c] to[e]), no gene assigned.
- 2-Chloro-5-methylmaleylacetate [periplasm] <-> 2-Chloro-5-methylmaleylacetate [cytosol]. Transport of-C18305 ([c] to[p]), no gene assigned.
- 5-Methylmaleylacetate [extracellular space] <-> 5-Methylmaleylacetate [cytosol]. Transport of-C18306 ([c] to[e]), no gene assigned.
- 5-Methylmaleylacetate [periplasm] <-> 5-Methylmaleylacetate [cytosol]. Transport of-C18306 ([c] to[p]), no gene assigned.
- 2-Methyl-3-oxoadipate [extracellular space] <-> 2-Methyl-3-oxoadipate [cytosol]. Transport of-C18307 ([c] to[e]), no gene assigned.
- 2-Methyl-3-oxoadipate [periplasm] <-> 2-Methyl-3-oxoadipate [cytosol]. Transport of-C18307 ([c] to[p]), no gene assigned.
- 3,5-Dichloro-2-methylmuconolactone [extracellular space] <-> 3,5-Dichloro-2-methylmuconolactone [cytosol]. Transport of-C18308 ([c] to[e]), no gene assigned.
- 3,5-Dichloro-2-methylmuconolactone [periplasm] <-> 3,5-Dichloro-2-methylmuconolactone [cytosol]. Transport of-C18308 ([c] to[p]), no gene assigned.
- 3-Chloro-2-methyldienelactone [extracellular space] <-> 3-Chloro-2-methyldienelactone [cytosol]. Transport of-C18309 ([c] to[e]), no gene assigned.
- 3-Chloro-2-methyldienelactone [periplasm] <-> 3-Chloro-2-methyldienelactone [cytosol]. Transport of-C18309 ([c] to[p]), no gene assigned.
- 3-Chloro-2-methylmaleylacetate [extracellular space] <-> 3-Chloro-2-methylmaleylacetate [cytosol]. Transport of-C18310 ([c] to[e]), no gene assigned.
- 3-Chloro-2-methylmaleylacetate [periplasm] <-> 3-Chloro-2-methylmaleylacetate [cytosol]. Transport of-C18310 ([c] to[p]), no gene assigned.
- 4-Methyl-3-oxoadipate-enol-lactone [extracellular space] <-> 4-Methyl-3-oxoadipate-enol-lactone [cytosol]. Transport of-C18311 ([c] to[e]), no gene assigned.
- 4-Methyl-3-oxoadipate-enol-lactone [periplasm] <-> 4-Methyl-3-oxoadipate-enol-lactone [cytosol]. Transport of-C18311 ([c] to[p]), no gene assigned.
- 4-Methyl-3-oxoadipate [extracellular space] <-> 4-Methyl-3-oxoadipate [cytosol]. Transport of-C18312 ([c] to[e]), no gene assigned.
- 4-Methyl-3-oxoadipate [periplasm] <-> 4-Methyl-3-oxoadipate [cytosol]. Transport of-C18312 ([c] to[p]), no gene assigned.
- Phthalate 3,4-cis-dihydrodiol [extracellular space] <-> Phthalate 3,4-cis-dihydrodiol [cytosol]. Transport of-C18314 ([c] to[e]), no gene assigned.
- Phthalate 3,4-cis-dihydrodiol [periplasm] <-> Phthalate 3,4-cis-dihydrodiol [cytosol]. Transport of-C18314 ([c] to[p]), no gene assigned.
- 4-Methyl-5-nitrocatechol [extracellular space] <-> 4-Methyl-5-nitrocatechol [cytosol]. Transport of-C18315 ([c] to[e]), no gene assigned.
- 4-Methyl-5-nitrocatechol [periplasm] <-> 4-Methyl-5-nitrocatechol [cytosol]. Transport of-C18315 ([c] to[p]), no gene assigned.
- 2-Hydroxy-5-methyl-1,4-benzoquinone [extracellular space] <-> 2-Hydroxy-5-methyl-1,4-benzoquinone [cytosol]. Transport of-C18316 ([c] to[e]), no gene assigned.
- 2-Hydroxy-5-methyl-1,4-benzoquinone [periplasm] <-> 2-Hydroxy-5-methyl-1,4-benzoquinone [cytosol]. Transport of-C18316 ([c] to[p]), no gene assigned.
- 2,4,5-THT [extracellular space] <-> 2,4,5-THT [cytosol]. Transport of-C18317 ([c] to[e]), no gene assigned.
- 2,4,5-THT [periplasm] <-> 2,4,5-THT [cytosol]. Transport of-C18317 ([c] to[p]), no gene assigned.
- 2,4-dihydroxy-5-methyl-6-oxohexa-2,4-dienoate [extracellular space] <-> 2,4-dihydroxy-5-methyl-6-oxohexa-2,4-dienoate [cytosol]. Transport of-C18318 ([c] to[e]), no gene assigned.
- 2,4-dihydroxy-5-methyl-6-oxohexa-2,4-dienoate [periplasm] <-> 2,4-dihydroxy-5-methyl-6-oxohexa-2,4-dienoate [cytosol]. Transport of-C18318 ([c] to[p]), no gene assigned.
- 4-Amino-2-nitrotoluene [extracellular space] <-> 4-Amino-2-nitrotoluene [cytosol]. Transport of-C18320 ([c] to[e]), no gene assigned.
- 4-Amino-2-nitrotoluene [periplasm] <-> 4-Amino-2-nitrotoluene [cytosol]. Transport of-C18320 ([c] to[p]), no gene assigned.
- (2Z,6Z,10Z,14Z,18Z,22Z,26Z,30Z,34E)-Decaprenyl diphosphate [extracellular space] <-> (2Z,6Z,10Z,14Z,18Z,22Z,26Z,30Z,34E)-Decaprenyl diphosphate [cytosol]. Transport of-C18321 ([c] to[e]), no gene assigned.
- (2Z,6Z,10Z,14Z,18Z,22Z,26Z,30Z,34E)-Decaprenyl diphosphate [periplasm] <-> (2Z,6Z,10Z,14Z,18Z,22Z,26Z,30Z,34E)-Decaprenyl diphosphate [cytosol]. Transport of-C18321 ([c] to[p]), no gene assigned.
- (E)-3-carboxybut-2-enoyl-CoA [extracellular space] <-> (E)-3-carboxybut-2-enoyl-CoA [cytosol]. Transport of-C18323 ([c] to[e]), no gene assigned.
- (E)-3-carboxybut-2-enoyl-CoA [periplasm] <-> (E)-3-carboxybut-2-enoyl-CoA [cytosol]. Transport of-C18323 ([c] to[p]), no gene assigned.
- (2S)-Methylsuccinyl-CoA [extracellular space] <-> (2S)-Methylsuccinyl-CoA [cytosol]. Transport of-C18324 ([c] to[e]), no gene assigned.
- (2S)-Methylsuccinyl-CoA [periplasm] <-> (2S)-Methylsuccinyl-CoA [cytosol]. Transport of-C18324 ([c] to[p]), no gene assigned.
- 1-(4-hydroxy-3-methoxycinnamoylamino)-4-guanidinobutane [extracellular space] <-> 1-(4-hydroxy-3-methoxycinnamoylamino)-4-guanidinobutane [cytosol]. Transport of-C18325 ([c] to[e]), no gene assigned.
- 1-(4-hydroxy-3-methoxycinnamoylamino)-4-guanidinobutane [periplasm] <-> 1-(4-hydroxy-3-methoxycinnamoylamino)-4-guanidinobutane [cytosol]. Transport of-C18325 ([c] to[p]), no gene assigned.
- p-Coumaroylputrescine [extracellular space] <-> p-Coumaroylputrescine [cytosol]. Transport of-C18326 ([c] to[e]), no gene assigned.
- p-Coumaroylputrescine [periplasm] <-> p-Coumaroylputrescine [cytosol]. Transport of-C18326 ([c] to[p]), no gene assigned.
- 7,9,12-Octaketide intermediate 1 [extracellular space] <-> 7,9,12-Octaketide intermediate 1 [cytosol]. Transport of-C18327 ([c] to[e]), no gene assigned.
- 7,9,12-Octaketide intermediate 1 [periplasm] <-> 7,9,12-Octaketide intermediate 1 [cytosol]. Transport of-C18327 ([c] to[p]), no gene assigned.
- 7,9,12-Octaketide intermediate 2 [extracellular space] <-> 7,9,12-Octaketide intermediate 2 [cytosol]. Transport of-C18328 ([c] to[e]), no gene assigned.
- 7,9,12-Octaketide intermediate 2 [periplasm] <-> 7,9,12-Octaketide intermediate 2 [cytosol]. Transport of-C18328 ([c] to[p]), no gene assigned.
- 7,9,12-Octaketide intermediate 3 [extracellular space] <-> 7,9,12-Octaketide intermediate 3 [cytosol]. Transport of-C18329 ([c] to[e]), no gene assigned.
- 7,9,12-Octaketide intermediate 3 [periplasm] <-> 7,9,12-Octaketide intermediate 3 [cytosol]. Transport of-C18329 ([c] to[p]), no gene assigned.
- 7,9,12-Decaketide intermediate 1 [extracellular space] <-> 7,9,12-Decaketide intermediate 1 [cytosol]. Transport of-C18330 ([c] to[e]), no gene assigned.
- 7,9,12-Decaketide intermediate 1 [periplasm] <-> 7,9,12-Decaketide intermediate 1 [cytosol]. Transport of-C18330 ([c] to[p]), no gene assigned.
- 7,9,12-Decaketide intermediate 2 [extracellular space] <-> 7,9,12-Decaketide intermediate 2 [cytosol]. Transport of-C18331 ([c] to[e]), no gene assigned.
- 7,9,12-Decaketide intermediate 2 [periplasm] <-> 7,9,12-Decaketide intermediate 2 [cytosol]. Transport of-C18331 ([c] to[p]), no gene assigned.
- 7,9,12-Decaketide intermediate 3 [extracellular space] <-> 7,9,12-Decaketide intermediate 3 [cytosol]. Transport of-C18332 ([c] to[e]), no gene assigned.
- 7,9,12-Decaketide intermediate 3 [periplasm] <-> 7,9,12-Decaketide intermediate 3 [cytosol]. Transport of-C18332 ([c] to[p]), no gene assigned.
- 7,9,12-Decaketide intermediate 4 [extracellular space] <-> 7,9,12-Decaketide intermediate 4 [cytosol]. Transport of-C18333 ([c] to[e]), no gene assigned.
- 7,9,12-Decaketide intermediate 4 [periplasm] <-> 7,9,12-Decaketide intermediate 4 [cytosol]. Transport of-C18333 ([c] to[p]), no gene assigned.
- 7,9,12-Decaketide intermediate 5 [extracellular space] <-> 7,9,12-Decaketide intermediate 5 [cytosol]. Transport of-C18334 ([c] to[e]), no gene assigned.
- 7,9,12-Decaketide intermediate 5 [periplasm] <-> 7,9,12-Decaketide intermediate 5 [cytosol]. Transport of-C18334 ([c] to[p]), no gene assigned.
- 7,9,12-Decaketide intermediate 6 [extracellular space] <-> 7,9,12-Decaketide intermediate 6 [cytosol]. Transport of-C18335 ([c] to[e]), no gene assigned.
- 7,9,12-Decaketide intermediate 6 [periplasm] <-> 7,9,12-Decaketide intermediate 6 [cytosol]. Transport of-C18335 ([c] to[p]), no gene assigned.
- 7,12-Decaketide intermediate 1 [extracellular space] <-> 7,12-Decaketide intermediate 1 [cytosol]. Transport of-C18336 ([c] to[e]), no gene assigned.
- 7,12-Decaketide intermediate 1 [periplasm] <-> 7,12-Decaketide intermediate 1 [cytosol]. Transport of-C18336 ([c] to[p]), no gene assigned.
- 9,14-Decaketide intermediate 1 [extracellular space] <-> 9,14-Decaketide intermediate 1 [cytosol]. Transport of-C18337 ([c] to[e]), no gene assigned.
- 9,14-Decaketide intermediate 1 [periplasm] <-> 9,14-Decaketide intermediate 1 [cytosol]. Transport of-C18337 ([c] to[p]), no gene assigned.
- 4-Hydroxy-5-methoxy-1,3-benzenedicarboxylate [extracellular space] <-> 4-Hydroxy-5-methoxy-1,3-benzenedicarboxylate [cytosol]. Transport of-C18338 ([c] to[e]), no gene assigned.
- 4-Hydroxy-5-methoxy-1,3-benzenedicarboxylate [periplasm] <-> 4-Hydroxy-5-methoxy-1,3-benzenedicarboxylate [cytosol]. Transport of-C18338 ([c] to[p]), no gene assigned.
- (2Z,4Z)-2-hydroxy-4-(2-methoxy-2-oxoethylidene)pent-2-enedioate [extracellular space] <-> (2Z,4Z)-2-hydroxy-4-(2-methoxy-2-oxoethylidene)pent-2-enedioate [cytosol]. Transport of-C18345 ([c] to[e]), no gene assigned.
- (2Z,4Z)-2-hydroxy-4-(2-methoxy-2-oxoethylidene)pent-2-enedioate [periplasm] <-> (2Z,4Z)-2-hydroxy-4-(2-methoxy-2-oxoethylidene)pent-2-enedioate [cytosol]. Transport of-C18345 ([c] to[p]), no gene assigned.
- 2,2'-dihydroxy-3,3'-dimethoxy-5,5'-dicarboxybiphenyl [extracellular space] <-> 2,2'-dihydroxy-3,3'-dimethoxy-5,5'-dicarboxybiphenyl [cytosol]. Transport of-C18347 ([c] to[e]), no gene assigned.
- 2,2'-dihydroxy-3,3'-dimethoxy-5,5'-dicarboxybiphenyl [periplasm] <-> 2,2'-dihydroxy-3,3'-dimethoxy-5,5'-dicarboxybiphenyl [cytosol]. Transport of-C18347 ([c] to[p]), no gene assigned.